One subsystem of AGORA2 Bacillus cereus ATCC 10876, a genome-scale metabolic model of Bacillus cereus ATCC 10876, version 2.01: 16 reactions and 50 genes.

1. 2-Hydroxybutyrate:NAD+ Oxidoreductase, EC 1.1.1.27
   2-Hydroxybutyrate + NAD+ <-> 2-Oxobutanoate + H+ + NADH  (cytosol)
   Genes: WP_000715328.1 or WP_000820652.1 or DJ50_RS21530 or DJ50_RS01005 or DJ50_RS03485 or WP_000715352.1

2. 2-Oxobutanoate formate lyase, EC 2.3.1.54
   2-Oxobutanoate + CoA -> Formate + Propanoyl-CoA  (cytosol)
   Genes: DJ50_RS28470

3. 2-Methylcitrate Synthase, EC 2.3.3.5
   H2O + Oxaloacetate + Propanoyl-CoA -> 2-methylcitrate(3-) + CoA + H+  (cytosol)
   Genes: DJ50_RS19710 or DJ50_RS25115

4. 2-methylcitrate dehydratase, EC 4.2.1.79
   2-methylcitrate(3-) -> (Z)-but-2-ene-1,2,3-tricarboxylate + H2O  (cytosol)
   Genes: DJ50_RS19705 or WP_000598126.1

5. 2-Methylisocitrate Dehydratase, EC 4.2.1.99
   (Z)-but-2-ene-1,2,3-tricarboxylate + H2O <-> (2S,3R)-3-hydroxybutane-1,2,3-tricarboxylate  (cytosol)
   Genes: DJ50_RS10460

6. methylisocitrate lyase, EC 4.1.3.30
   (2S,3R)-3-hydroxybutane-1,2,3-tricarboxylate <-> Pyruvate + Succinate  (cytosol)
   Genes: DJ50_RS19700 or WP_000312635.1

7. Malonyl CoA pyruvate carboxytransferase
   Malonyl-CoA + Pyruvate <-> Acetyl-CoA + Oxaloacetate  (cytosol)
   Genes: WP_000018845.1 or DJ50_RS08805

8. S 2 Methyl 3 oxopropanoyl CoA pyruvate carboxyltransferase
   (S)-methylmalonyl-CoA(5-) + Pyruvate <-> Oxaloacetate + Propanoyl-CoA  (cytosol)
   Genes: DJ50_RS08805 or WP_000018845.1

9. Propanoyl-CoA:acetyl-CoA C-acyltransferase
   choloyl-CoA(4-) + Propanoyl-CoA <-> 3alpha,7alpha,12alpha-trihydroxy-24-oxo-5beta-cholestan-26-oyl-CoA(4-) + CoA  (cytosol)
   Genes: WP_001084167.1 or WP_001084203.1

10. Phosphate acetyltransferase, EC 2.3.1.8
   phosphate + Propanoyl-CoA -> CoA + Propanoyl phosphate  (cytosol)
   Genes: WP_000067225.1 or DJ50_RS02855

11. Propionate kinase, EC 2.7.2.1
   ADP + Propanoyl phosphate <-> ATP + Propionate  (cytosol)
   Genes: DJ50_RS04740 or WP_000034575.1

12. Acetate Coenzyme A Ligase (ADP-Forming), EC 6.2.1.13
   ATP + CoA + Propionate -> ADP + phosphate + Propanoyl-CoA  (cytosol)
   Genes: unknown gene and DJ50_RS04525

13. Acetoacetyl Coenzyme A:Acetate Coa-Transferase, EC 6.2.1.16
   Acetoacetate + ATP + CoA -> Acetoacetyl-CoA + AMP + Diphosphate  (cytosol)
   Genes: (DJ50_RS10990 or WP_000980211.1 or DJ50_RS11000 or DJ50_RS10390 or DJ50_RS05315 or WP_000473158.1 or DJ50_RS12180 or DJ50_RS26490 or DJ50_RS25300 or DJ50_RS12020 or DJ50_RS12090 or WP_000282002.1 or WP_000414722.1 or DJ50_RS17240 or DJ50_RS12010 or WP_001055200.1 or DJ50_RS14020 or DJ50_RS11005 or DJ50_RS12045) and DJ50_RS18385

14. ATP:branched-chain-fatty-acid 1-phosphotransferase
   ATP + H+ + Isobutyrate, 2-Methylpropanoate <-> 2-Methylpropanoyl phosphate + ADP  (cytosol)
   Genes: WP_000692454.1 or WP_000448024.1

15. 2-Hydroxybutane-1,2,4-tricarboxylate hydro-lyase
   Homocitrate <-> H2O + cis-Homoaconitate (iAF692)  (cytosol)
   Genes: WP_000877672.1

16. 3-Oxopropanoate:NADP+ oxidoreductase (decarboxylating, CoA-acetylating)
   CoA + 3-oxopropanoate + NADP+ <-> H+ + Malonyl-CoA + NADPH  (cytosol)
   Genes: WP_000414846.1 or DJ50_RS19355 or WP_000591703.1 or DJ50_RS09480

Subsystem: Propanoate metabolism